# Cardiolipin Biosynthesis CL(13:0/13:0/i-14:0/22:0) (SMP0225357)

Organism: Homo sapiens
Category: Metabolite Pathway / Metabolic

## Summary
Cardiolipin (CL) is an important component of the inner mitochondrial membrane where it constitutes about 20% of the total lipid composition. It is essential for the optimal function of numerous enzymes that are involved in mitochondrial energy metabolism (Wikipedia). Cardiolipin biosynthesis occurs mainly in the mitochondria, but there also exists an alternative synthesis route for CDP-diacylglycerol that takes place in the endoplasmic reticulum. This second route may supplement this pathway. All membrane-localized enzymes are coloured dark green in the image. First, dihydroxyacetone phosphate (or glycerone phosphate) from glycolysis is used by the cytosolic enzyme glycerol-3-phosphate dehydrogenase [NAD(+)] to synthesize sn-glycerol 3-phosphate. Second, the mitochondrial outer membrane enzyme glycerol-3-phosphate acyltransferase esterifies an acyl-group to the sn-1 position of sn-glycerol 3-phosphate to form 1-acyl-sn-glycerol 3-phosphate (lysophosphatidic acid or LPA). Third, the enzyme 1-acyl-sn-glycerol-3-phosphate acyltransferase converts LPA into phosphatidic acid (PA or 1,2-diacyl-sn-glycerol 3-phosphate) by esterifying an acyl-group to the sn-2 position of the glycerol backbone. PA is then transferred to the inner mitochondrial membrane to continue cardiolipin synthesis. Fourth, magnesium-dependent phosphatidate cytidylyltransferase catalyzes the conversion of PA into CDP-diacylglycerol. Fifth, CDP-diacylglycerol--glycerol-3-phosphate 3-phosphatidyltransferase synthesizes phosphatidylglycerophosphate (PGP). Sixth, phosphatidylglycerophosphatase and protein-tyrosine phosphatase dephosphorylates PGP to form phosphatidylglycerol (PG). Last, cardiolipin synthase catalyzes the synthesis of cardiolipin by transferring a phosphatidyl group from a second CDP-diacylglycerol to PG. It requires a divalent metal cation cofactor.

## Proteins
Glycerol-3-phosphate dehydrogenase [NAD(+)], cytoplasmic (GPD1, P21695); 1-Acyl-sn-glycerol-3-phosphate acyltransferase epsilon (AGPAT5, Q9NUQ2); Phosphatidate cytidylyltransferase 2 (CDS2, O95674); CDP-diacylglycerol--glycerol-3-phosphate 3-phosphatidyltransferase, mitochondrial (PGS1, Q32NB8); Phosphatidylglycerophosphatase and protein-tyrosine phosphatase 1 (PTPMT1, Q8WUK0); Cardiolipin synthase (CRLS1, Q9UJA2); Glycerol-3-phosphate acyltransferase

## Genes in the diagram
GPAM

## Metabolites
Coenzyme A; Cytidine monophosphate; Cytidine triphosphate; Dihydroxyacetone phosphate; Glycerol 3-phosphate; Hydrogen Ion; NAD; NADH; PG(16:0/16:0); Phosphate; Pyrophosphate; Tridecanoyl-CoA; Water

## Reactions among these elements
1. Dihydroxyacetone phosphate + NADH => Glycerol 3-phosphate + NAD; catalyst: Glycerol-3-phosphate dehydrogenase [NAD(+)], cytoplasmic (GPD1)

## References
PMID 16678169, PMID 21173190, PMID 22409430, PMID 18238778, PMID 16460752, PMID 24549054, PMID 7772607, PMID 14702039, PMID 17974005